Organism: Escherichia coli W
Category: Metabolite Pathway / Metabolic

Summary:
Palmitate is synthesized by stepwise condensation of C2 units to a growing acyl chain. Each elongation cycle results in the addition of two carbons to the acyl chain, and consists of four separate reactions. The pathway starts with acetyl-CoA interacting with hydrogen carbonate through an ATP driven acetyl-CoA carboxylase resulting in a phosphate, an ADP , a hydrogen ion and a malonyl-CoA. The latter compound interacts with a holo-[acp] through a malonyl-CoA-ACP transacylase resulting in a CoA and a malonyl-[acp]. This compound interacts with hydrogen ion, acetyl-CoA through a KASIII resulting in a CoA, carbon dioxide and an acetoacetyl-[acp]. The latter compound interacts with a hydrogen ion through a NADPH driven 3-oxoacyl-[acyl-carrier-protein] reductase resulting in an NADP and a (R) 3-Hydroxybutanoyl-[acp](1). This compound is then dehydrated by a 3-hydroxyacyl-[acyl-carrier-protein] dehydratase resulting in the release of water and a crotonyl-[acp](2). The crotonyl-[acp] interacts with a hydrogen ion through a NADH enoyl-[acyl-carrier-protein] reductase(NAD) resulting in NAD and a butyryl-[acp](3). The butyryl-[acp] interacts with a hydrogen ion, a malonyl-[acp] through a KASI resulting in a holo-[acp],carbon dioxide and a 3-oxo-hexanoyl-[acp](4). The 3-oxo-hexanoyl-[acp] interacts with a hydrogen ion through a NADPH driven 3-oxoacyl-[acyl-carrier-protein] reductase resulting in an NADP and a (R) 3-Hydroxyhexanoyl-[acp](1). This compound is then dehydrated by a 3-hydroxyacyl-[acyl-carrier-protein] dehydratase resulting in the release of water and a trans hex-2-enoyl-[acp](2). The trans hex-2-enoyl-[acp] interacts with a hydrogen ion through a NADH enoyl-[acyl-carrier-protein] reductase(NAD) resulting in NAD and a hexanoyl-[acp](3). The hexanoyl-[acp] interacts with a hydrogen ion, a malonyl-[acp] through a KASI resulting in a holo-[acp],carbon dioxide and a 3-oxo-octanoyl-[acp](4). The 3-oxo-octanoyl-[acp] interacts with a hydrogen ion through a NADPH driven 3-oxoacyl-[acyl-carrier-protein] reductase resulting in an NADP and a (R) 3-Hydroxyoctanoyl-[acp](1). This compound is then dehydrated by a 3-hydroxyacyl-[acyl-carrier-protein] dehydratase resulting in the release of water and a trans oct-2-enoyl-[acp](2). The trans oct-2-enoyl-[acp] interacts with a hydrogen ion through a NADH enoyl-[acyl-carrier-protein] reductase(NAD) resulting in NAD and a octanoyl-[acp](3). The octanoyl-[acp] interacts with a hydrogen ion, a malonyl-[acp] through a KASI resulting in a holo-[acp],carbon dioxide and a 3-oxo-decanoyl-[acp](4). The 3-oxo-decanoyl-[acp] interacts with a hydrogen ion through a NADPH driven 3-oxoacyl-[acyl-carrier-protein] reductase resulting in an NADP and a (R) 3-Hydroxydecanoyl-[acp](1). This compound is then dehydrated by a 3-hydroxyacyl-[acyl-carrier-protein] dehydratase resulting in the release of water and a trans-delta2-decenoyl-[acp](2). The a trans-delta2-decenoyl-[acp] interacts with a hydrogen ion through a NADH enoyl-[acyl-carrier-protein] reductase(NAD) resulting in NAD and a decanoyl-[acp](3). The decanoyl-[acp] interacts with a malonyl-[acp] through a KASI resulting in a holo-[acp],carbon dioxide and a 3-oxo-dodecanoyl-[acp](4). The 3-oxo-dodecanoyl-[acp ]interacts with a hydrogen ion through a NADPH driven 3-oxoacyl-[acyl-carrier-protein] reductase resulting in an NADP and a (R) 3-Hydroxydodecanoyl-[acp](1). This compound is then dehydrated by a 3-hydroxyacyl-[acyl-carrier-protein] dehydratase resulting in the release of water and a trans dodec-2-enoyl-[acp](2). The trans dodec-2-enoyl-[acp] interacts with a hydrogen ion through a NADH enoyl-[acyl-carrier-protein] reductase(NAD) resulting in NAD and a dodecanoyl-[acp](3). This compound can either react with water spontaneously resulting in a hydrogen ion, a holo-[acp] and a dodecanoic acid or it interacts with a hydrogen ion, a malonyl-[acp] through a KASI resulting in a holo-[acp],carbon dioxide and a 3-oxo-myristoyl-[acp](4). The 3-oxo-myristoyl-[acp] interacts with a hydrogen ion through a NADPH driven 3-oxoacyl-[acyl-carrier-protein] reductase resulting in an NADP and a (3R) 3-Hydroxymyristoyl-[acp](1). This compound is then dehydrated by a 3-hydroxyacyl-[acyl-carrier-protein] dehydratase resulting in the release of water and a trans tetradec-2-enoyl-[acp](2). This compound interacts with a hydrogen ion, through a NADH-driven KASI resulting in a NAD and a myristoyl-[acp]. Myristoyl-[acp] with a hydrogen ion, a malonyl-[acp] through a KASI resulting in a holo-[acp],carbon dioxide and a 3-oxo-palmitoyl-[acp](4). The 3-oxo-palmitoyl-[acp] interacts with a hydrogen ion through a NADPH driven 3-oxoacyl-[acyl-carrier-protein] reductase resulting in an NADP and a (3R) 3-Hydroxypalmitoyl-[acp](1). This compound is then dehydrated by a 3-hydroxyacyl-[acyl-carrier-protein] dehydratase resulting in the release of water and a trans hexadecenoyl-[acp](2). The trans hexadecenoyl-[acp] interacts with a hydrogen ion through a NADH enoyl-[acyl-carrier-protein] reductase(NAD) resulting in NAD and a palmitoyl-[acp](3). Palmitoyl then reacts with water spontaneously resulting in a hydrogen ion, a holo-[acp] and palmitic acid. No integral membrane protein required for long chain fatty acid uptake has been identified in E. coli. The transport of long chain fatty acids across the cytoplasmic membrane is dependent on fatty acyl-CoA synthetase. An energised membrane is necessary for fatty acid transport and it has been suggested that uncharged fatty acids flip across the inner membrane by diffusion.

References:
PMID 1355089, PMID 9339543, PMID 9278503, PMID 3040739

Pathway: Palmitate Biosynthesis (SMP0394385)